Glycerophospholipid metabolism in an organism or community that the file does not name
Subsystem of P1_H8 (Mvgnu/glyclact), a genome-scale metabolic model of an organism or community that the file does not name. It holds 159 reactions and 27 genes.
The model file names no subsystems; reactions are grouped by the subsystem or pathway that their identifiers have in BiGG, VMH, KEGG or MetaCyc, so a group may be only a fragment of its pathway.

- 2-Acyl-sn-glycero-3-phosphoglycerol (n-C16:1) + Cis-hexadec-9-enoyl-[acyl-carrier protein] (n-C16:1) → Acyl carrier protein + Phosphatidylglycerol (dihexadec-9-enoyl, n-C16:1) in the cytosol. 2 acyl acyl carrier protein glycerophospho glycerol acyltransferase  n C160, encoded by BDPDOBOL_02224.
- 2-Acyl-sn-glycero-3-phosphoethanolamine (n-C16:1) + Cis-hexadec-9-enoyl-[acyl-carrier protein] (n-C16:1) → Acyl carrier protein + Phosphatidylethanolamine (dihexadec-9enoyl, n-C16:1) in the cytosol. 2 acyl acyl carrier protein glycerophospho glycerol acyltransferase  n C160, encoded by BDPDOBOL_02224.
- 2-Acyl-sn-glycero-3-phosphoethanolamine (n-C14:0) + ATP + Tetradecanoate (n-C14:0) → AMP + Phosphatidylethanolamine (ditetradecanoyl, n-C14:0) + Diphosphate in the cytosol. 2-acyl-glycerophospho-ethanolamine acyltransferase (n-C14:0), encoded by BDPDOBOL_01384.
- 2-Acyl-sn-glycero-3-phosphoethanolamine (n-C16:0) + ATP + Hexadecanoate (n-C16:0) → AMP + Phosphatidylethanolamine (dihexadecanoyl, n-C16:0) + Diphosphate in the cytosol. 2-acyl-glycerophospho-ethanolamine acyltransferase (n-C16:0) (EC 2.3.1.40), encoded by BDPDOBOL_01384.
- 2-Acyl-sn-glycero-3-phosphoethanolamine (n-C18:0) + ATP + Octadecanoate (n-C18:0) → AMP + Phosphatidylethanolamine (dioctadecanoyl, n-C18:0) + Diphosphate in the cytosol. 2-acyl-glycerophospho-ethanolamine acyltransferase (n-C18:0) (EC 2.3.1.40), encoded by BDPDOBOL_01384.
- 2-Acyl-sn-glycero-3-phosphoethanolamine (n-C18:1) + ATP + Octadecenoate (n-C18:1) → AMP + Phosphatidylethanolamine (dioctadec-11-enoyl, n-C18:1) + Diphosphate in the cytosol. 2-acyl-glycerophospho-ethanolamine acyltransferase (n-C18:1), encoded by BDPDOBOL_01384.
- 2-Acyl-sn-glycero-3-phosphoglycerol (n-C14:0) + ATP + Tetradecanoate (n-C14:0) → AMP + Phosphatidylglycerol (ditetradecanoyl, n-C14:0) + Diphosphate in the cytosol. 2-acyl-glycerophospho-glycerol acyltransferase (n-C14:0), encoded by BDPDOBOL_01384.
- 2-Acyl-sn-glycero-3-phosphoglycerol (n-C16:0) + ATP + Hexadecanoate (n-C16:0) → AMP + Phosphatidylglycerol (dihexadecanoyl, n-C16:0) + Diphosphate in the cytosol. 2-acyl-glycerophospho-glycerol acyltransferase (n-C16:0), encoded by BDPDOBOL_01384.
- 2 Phosphatidylglycerol (dihexadecanoyl, n-C16:0) ⇌ Cardiolipin (tetrahexadecanoyl, n-C16:0) + Glycerol in the cytosol. Cardiolipin synthase (n-C16:0), no gene assigned.
- CDP-1,2-dihexadecanoylglycerol + Phosphatidylglycerol (dihexadecanoyl, n-C16:0) ⇌ Cardiolipin (tetrahexadecanoyl, n-C16:0) + CMP + H+ in the cytosol. CLS, no gene assigned.
- 2-Acyl-sn-glycero-3-phosphoglycerol (n-C18:0) + ATP + Octadecanoate (n-C18:0) → AMP + Phosphatidylglycerol (dioctadecanoyl, n-C18:0) + Diphosphate in the cytosol. 2-acyl-glycerophospho-glycerol acyltransferase (n-C18:0), encoded by BDPDOBOL_01384.
- 2-Acyl-sn-glycero-3-phosphoglycerol (n-C18:1) + ATP + Octadecenoate (n-C18:1) → AMP + Phosphatidylglycerol (dioctadec-11-enoyl, n-C18:1) + Diphosphate in the cytosol. 2-acyl-glycerophospho-glycerol acyltransferase (n-C18:1), encoded by BDPDOBOL_01384.
- Dodecanoyl-ACP (n-C12:0ACP) + H+ + Phosphate → Acyl carrier protein + Dodecanoly-phosphate (n-C12:0) in the cytosol. Acyl-(acyl carrier protein):phosphate acyltransferase (C12:0), encoded by BDPDOBOL_02467 and BDPDOBOL_02471.
- Dodecanoly-phosphate (n-C12:0) + Glycerol 3-phosphate → 1-dodecanoyl-sn-glycerol 3-phosphate + H+ + Phosphate in the cytosol. Acyl-phosphate:glycerol-3-phosphate acyltransferase (C12:0), encoded by BDPDOBOL_01139.
- 1-dodecanoyl-sn-glycerol 3-phosphate + Dodecanoyl-ACP (n-C12:0ACP) → Acyl carrier protein + 1,2-didodecanoyl-sn-glycerol 3-phosphate in the cytosol. 1-tetradecanoyl-sn-glycerol 3-phosphate O-acyltransferase (n-C12:0) (EC 2.3.1.51), encoded by BDPDOBOL_01176 or BDPDOBOL_02883.
- CTP + H+ + 1,2-didodecanoyl-sn-glycerol 3-phosphate → CDP-1,2-didodecanoylglycerol + Diphosphate in the cytosol. CDP-diacylglycerol synthetase (n-C12:0) (EC 2.7.7.41), encoded by BDPDOBOL_01533.
- CDP-1,2-didodecanoylglycerol + H2O → CMP + 2 H+ + 1,2-didodecanoyl-sn-glycerol 3-phosphate in the cytosol. CDP-Diacylglycerol pyrophostatase (n-C12:0) (EC 3.6.1.26), encoded by BDPDOBOL_04188.
- H2O + 1,2-didodecanoyl-sn-glycerol 3-phosphate → 1,2-Diacyl-sn-glycerol (didodecanoyl, n-C12:0) + Phosphate in the cytosol. Phosphatidate phosphatase (n-C12:0), encoded by BDPDOBOL_00640.
- 1,2-Diacyl-sn-glycerol (didodecanoyl, n-C12:0) + ATP → ADP + H+ + 1,2-didodecanoyl-sn-glycerol 3-phosphate in the cytosol. Diacylglycerol kinase (n-C12:0), encoded by BDPDOBOL_03474.
- CDP-1,2-didodecanoylglycerol + Glycerol 3-phosphate → CMP + H+ + Phosphatidylglycerophosphate (didodecanoyl, n-C12:0) in the cytosol. Phosphatidylglycerol synthase (n-C12:0) (EC 2.7.8.5), encoded by BDPDOBOL_00368.
- H2O + Phosphatidylglycerophosphate (didodecanoyl, n-C12:0) → Phosphatidylglycerol (didodecanoyl, n-C12:0) + Phosphate in the cytosol. Phosphatidylglycerol phosphate phosphatase (n-C14:0) (EC 3.1.3.27), encoded by BDPDOBOL_00640.
- CDP-1,2-didodecanoylglycerol + L-Serine → CMP + H+ + Phosphatidylserine (didodecanoyl, n-C12:0) in the cytosol. Phosphatidylserine syntase (n-C12:0) (EC 2.7.8.8), encoded by BDPDOBOL_03205.
- H+ + Phosphatidylserine (didodecanoyl, n-C12:0) → CO2 + Phosphatidylethanolamine (didodecanoyl, n-C12:0) in the cytosol. Phosphatidylserine decarboxylase (n-C12:0) (EC 4.1.1.65), encoded by BDPDOBOL_04303.
- Dodecanoly-phosphate (n-C12:0) + H2O → Dodecanoate (n-C12:0) + 2 H+ + Phosphate in the cytosol. Acylphosphatase (C12:0), encoded by BDPDOBOL_03055.
- 2-Acyl-sn-glycero-3-phosphoethanolamine (n-C12:0) + ATP + Dodecanoate (n-C12:0) → AMP + Phosphatidylethanolamine (didodecanoyl, n-C12:0) + Diphosphate in the cytosol. 2-acyl-glycerophospho-ethanolamine acyltransferase (n-C12:0), encoded by BDPDOBOL_01384.
- 2-Acyl-sn-glycero-3-phosphoglycerol (n-C12:0) + ATP + Dodecanoate (n-C12:0) → AMP + Phosphatidylglycerol (didodecanoyl, n-C12:0) + Diphosphate in the cytosol. 2-acyl-glycerophospho-glycerol acyltransferase (n-C12:0), encoded by BDPDOBOL_01384.
- H+ + Phosphate + Cis-tetradec-7-enoyl-[acyl-carrier protein] (n-C14:1) → Acyl carrier protein + Tetradecanoyl-phosphate (n-C14:1) in the cytosol. Acyl-(acyl carrier protein):phosphate acyltransferase (C14:1), encoded by BDPDOBOL_02467 and BDPDOBOL_02471.
- Glycerol 3-phosphate + Tetradecanoyl-phosphate (n-C14:1) → 1-tetradec-7-enoyl-sn-glycerol 3-phosphate + H+ + Phosphate in the cytosol. Acyl-phosphate:glycerol-3-phosphate acyltransferase (C14:1), encoded by BDPDOBOL_01139.
- 1-tetradec-7-enoyl-sn-glycerol 3-phosphate + Cis-tetradec-7-enoyl-[acyl-carrier protein] (n-C14:1) → Acyl carrier protein + 1,2-ditetradec-7-enoyl-sn-glycerol 3-phosphate in the cytosol. 1-tetradec-7-enoyl-sn-glycerol 3-phosphate O-acyltransferase (n-C14:1) (EC 2.3.1.51), encoded by BDPDOBOL_01176 or BDPDOBOL_02883.
- CTP + H+ + 1,2-ditetradec-7-enoyl-sn-glycerol 3-phosphate → CDP-1,2-ditetradec-7-enoylglycerol + Diphosphate in the cytosol. CDP-diacylglycerol synthetase (n-C14:1) (EC 2.7.7.41), encoded by BDPDOBOL_01533.
- CDP-1,2-ditetradec-7-enoylglycerol + H2O → CMP + 2 H+ + 1,2-ditetradec-7-enoyl-sn-glycerol 3-phosphate in the cytosol. CDP-Diacylglycerol pyrophostatase (n-C14:1) (EC 3.6.1.26), encoded by BDPDOBOL_04188.
- H2O + 1,2-ditetradec-7-enoyl-sn-glycerol 3-phosphate → 1,2-Diacyl-sn-glycerol (ditetradec-7-enoyl, n-C14:1) + Phosphate in the cytosol. Phosphatidate phosphatase (n-C14:1), encoded by BDPDOBOL_00640.
- 1,2-Diacyl-sn-glycerol (ditetradec-7-enoyl, n-C14:1) + ATP → ADP + H+ + 1,2-ditetradec-7-enoyl-sn-glycerol 3-phosphate in the cytosol. Diacylglycerol kinase (n-C14:1), encoded by BDPDOBOL_03474.
- CDP-1,2-ditetradec-7-enoylglycerol + Glycerol 3-phosphate → CMP + H+ + Phosphatidylglycerophosphate (ditetradec-7-enoyl, n-C14:1) in the cytosol. Phosphatidylglycerol synthase (n-C14:1), encoded by BDPDOBOL_00368.
- H2O + Phosphatidylglycerophosphate (ditetradec-7-enoyl, n-C14:1) → Phosphatidylglycerol (ditetradec-7-enoyl, n-C14:1) + Phosphate in the cytosol. Phosphatidylglycerol phosphate phosphatase (n-C14:1), encoded by BDPDOBOL_00640.
- CDP-1,2-ditetradec-7-enoylglycerol + L-Serine → CMP + H+ + Phosphatidylserine (ditetradec-7-enoyl, n-C14:1) in the cytosol. Phosphatidylserine syntase (n-C14:1), encoded by BDPDOBOL_03205.
- H+ + Phosphatidylserine (ditetradec-7-enoyl, n-C14:1) → CO2 + Phosphatidylethanolamine (ditetradec-7-enoyl, n-C14:1) in the cytosol. Phosphatidylserine decarboxylase (n-C14:1), encoded by BDPDOBOL_04303.
- H2O + Tetradecanoyl-phosphate (n-C14:1) → 2 H+ + Phosphate + Tetradecenoate (n-C14:1) in the cytosol. Acylphosphatase (C14:1), encoded by BDPDOBOL_03055.
- 2-Acyl-sn-glycero-3-phosphoethanolamine (n-C14:1) + ATP + Tetradecenoate (n-C14:1) → AMP + Phosphatidylethanolamine (ditetradec-7-enoyl, n-C14:1) + Diphosphate in the cytosol. 2-acyl-glycerophospho-ethanolamine acyltransferase (n-C14:1), encoded by BDPDOBOL_01384.
- 2-Acyl-sn-glycero-3-phosphoglycerol (n-C14:1) + ATP + Tetradecenoate (n-C14:1) → AMP + Phosphatidylglycerol (ditetradec-7-enoyl, n-C14:1) + Diphosphate in the cytosol. 2-acyl-glycerophospho-glycerol acyltransferase (n-C14:1), encoded by BDPDOBOL_01384.
- H+ + Cis-hexadec-9-enoyl-[acyl-carrier protein] (n-C16:1) + Phosphate → Acyl carrier protein + Hexadecanoyl-phosphate (n-C16:1) in the cytosol. Acyl-(acyl carrier protein):phosphate acyltransferase (C16:1), encoded by BDPDOBOL_02467 and BDPDOBOL_02471.
- Glycerol 3-phosphate + Hexadecanoyl-phosphate (n-C16:1) → 1-hexadec-9-enoyl-sn-glycerol 3-phosphate + H+ + Phosphate in the cytosol. Acyl-phosphate:glycerol-3-phosphate acyltransferase (C16:1), encoded by BDPDOBOL_01139.
- 1-hexadec-9-enoyl-sn-glycerol 3-phosphate + Cis-hexadec-9-enoyl-[acyl-carrier protein] (n-C16:1) → Acyl carrier protein + 1,2-dihexadec-9-enoyl-sn-glycerol 3-phosphate in the cytosol. 1-hexadec-7-enoyl-sn-glycerol 3-phosphate O-acyltransferase (n-C16:1) (EC 2.3.1.51), encoded by BDPDOBOL_01176 or BDPDOBOL_02883.
- CTP + H+ + 1,2-dihexadec-9-enoyl-sn-glycerol 3-phosphate → CDP-1,2-dihexadec-9-enoylglycerol + Diphosphate in the cytosol. CDP-diacylglycerol synthetase (n-C16:1) (EC 2.7.7.41), encoded by BDPDOBOL_01533.
- CDP-1,2-dihexadec-9-enoylglycerol + H2O → CMP + 2 H+ + 1,2-dihexadec-9-enoyl-sn-glycerol 3-phosphate in the cytosol. CDP-Diacylglycerol pyrophostatase (n-C16:1) (EC 3.6.1.26), encoded by BDPDOBOL_04188.
- H2O + 1,2-dihexadec-9-enoyl-sn-glycerol 3-phosphate → 1,2-Diacyl-sn-glycerol (dihexadec-9-enoyl, n-C16:1) + Phosphate in the cytosol. Phosphatidate phosphatase (n-C16:1), encoded by BDPDOBOL_00640.
- 1,2-Diacyl-sn-glycerol (dihexadec-9-enoyl, n-C16:1) + ATP → ADP + H+ + 1,2-dihexadec-9-enoyl-sn-glycerol 3-phosphate in the cytosol. Diacylglycerol kinase (n-C16:1), encoded by BDPDOBOL_03474.
- CDP-1,2-dihexadec-9-enoylglycerol + Glycerol 3-phosphate → CMP + H+ + Phosphatidylglycerophosphate (dihexadec-9-enoyl, n-C16:1) in the cytosol. Phosphatidylglycerol synthase (n-C16:1) (EC 2.7.8.5), encoded by BDPDOBOL_00368.
- H2O + Phosphatidylglycerophosphate (dihexadec-9-enoyl, n-C16:1) → Phosphatidylglycerol (dihexadec-9-enoyl, n-C16:1) + Phosphate in the cytosol. Phosphatidylglycerol phosphate phosphatase (n-C16:1) (EC 3.1.3.27), encoded by BDPDOBOL_00640.
- CDP-1,2-dihexadec-9-enoylglycerol + L-Serine → CMP + H+ + Phosphatidylserine (dihexadec-9-enoyl, n-C16:1) in the cytosol. Phosphatidylserine syntase (n-C16:1) (EC 2.7.8.8), encoded by BDPDOBOL_03205.
- H+ + Phosphatidylserine (dihexadec-9-enoyl, n-C16:1) → CO2 + Phosphatidylethanolamine (dihexadec-9enoyl, n-C16:1) in the cytosol. Phosphatidylserine decarboxylase (n-C16:1) (EC 4.1.1.65), encoded by BDPDOBOL_04303.
- H2O + Hexadecanoyl-phosphate (n-C16:1) → 2 H+ + Hexadecenoate (n-C16:1) + Phosphate in the cytosol. Acylphosphatase (C16:1), encoded by BDPDOBOL_03055.
- 2-Acyl-sn-glycero-3-phosphoethanolamine (n-C16:1) + ATP + Hexadecenoate (n-C16:1) → AMP + Phosphatidylethanolamine (dihexadec-9enoyl, n-C16:1) + Diphosphate in the cytosol. 2-acyl-glycerophospho-ethanolamine acyltransferase (n-C16:1), encoded by BDPDOBOL_01384.
- 2-Acyl-sn-glycero-3-phosphoglycerol (n-C16:1) + ATP + Hexadecenoate (n-C16:1) → AMP + Phosphatidylglycerol (dihexadec-9-enoyl, n-C16:1) + Diphosphate in the cytosol. 2-acyl-glycerophospho-glycerol acyltransferase (n-C16:1), encoded by BDPDOBOL_01384.
- Acetol cytosol + H+ + NADH → (R)-Propane-1,2-diol + NAD+ in the cytosol. Aldose reductase (acetol), encoded by BDPDOBOL_04163.
- Sn-Glycero-3-phosphocholine + H2O → Choline + Glycerol 3-phosphate + H+ in the cytosol. Glycerophosphodiester phosphodiesterase (Glycerophosphocholine) (EC 3.1.4.2, 3.1.4.46), encoded by BDPDOBOL_02915 or BDPDOBOL_03658.
- Dodecanoyl-ACP (n-C12:0ACP) + Glycerol 3-phosphate → 1-dodecanoyl-sn-glycerol 3-phosphate + Acyl carrier protein in the cytosol. Glycerol-3-phosphate acyltransferase (C12:0) (EC 2.3.1.15), encoded by BDPDOBOL_03475 or (BDPDOBOL_02467 and BDPDOBOL_03475).
- Glycerol 3-phosphate + Cis-tetradec-7-enoyl-[acyl-carrier protein] (n-C14:1) → 1-tetradec-7-enoyl-sn-glycerol 3-phosphate + Acyl carrier protein in the cytosol. Glycerol-3-phosphate acyltransferase (C14:1) (EC 2.3.1.15), encoded by BDPDOBOL_03475 or (BDPDOBOL_02467 and BDPDOBOL_03475).
- Glycerol 3-phosphate + Cis-hexadec-9-enoyl-[acyl-carrier protein] (n-C16:1) → 1-hexadec-9-enoyl-sn-glycerol 3-phosphate + Acyl carrier protein in the cytosol. Glycerol-3-phosphate acyltransferase (C16:1) (EC 2.3.1.15), encoded by BDPDOBOL_03475 or (BDPDOBOL_02467 and BDPDOBOL_03475).
- CDP-1,2-ditetradecanoylglycerol + Glycerol 3-phosphate → CMP + H+ + Phosphatidylglycerophosphate (ditetradecanoyl, n-C14:0) in the cytosol. Phosphatidylglycerol synthase (n-C14:0), encoded by BDPDOBOL_00368.
- H2O + Phosphatidylglycerophosphate (ditetradecanoyl, n-C14:0) → Phosphatidylglycerol (ditetradecanoyl, n-C14:0) + Phosphate in the cytosol. Phosphatidylglycerol phosphate phosphatase (n-C14:0), encoded by BDPDOBOL_00640.
- CDP-1,2-dihexadecanoylglycerol + Glycerol 3-phosphate → CMP + H+ + Phosphatidylglycerophosphate (dihexadecanoyl, n-C16:0) in the cytosol. Phosphatidylglycerol synthase (n-C16:0) (EC 2.7.8.5), encoded by BDPDOBOL_00368.
- H2O + Phosphatidylglycerophosphate (dihexadecanoyl, n-C16:0) → Phosphatidylglycerol (dihexadecanoyl, n-C16:0) + Phosphate in the cytosol. Phosphatidylglycerol phosphate phosphatase (n-C16:0) (EC 3.1.3.27), encoded by BDPDOBOL_00640.
- CDP-1,2-dioctadecanoylglycerol + Glycerol 3-phosphate → CMP + H+ + Phosphatidylglycerophosphate (dioctadecanoyl, n-C18:0) in the cytosol. Phosphatidylglycerol synthase (n-C18:0) (EC 2.7.8.5), encoded by BDPDOBOL_00368.
- H2O + Phosphatidylglycerophosphate (dioctadecanoyl, n-C18:0) → Phosphatidylglycerol (dioctadecanoyl, n-C18:0) + Phosphate in the cytosol. Phosphatidylglycerol phosphate phosphatase (n-C18:0) (EC 3.1.3.27), encoded by BDPDOBOL_00640.
- CDP-1,2-dioctadec-11-enoylglycerol + Glycerol 3-phosphate → CMP + H+ + Phosphatidylglycerophosphate (dioctadec-11-enoyl, n-C18:1) in the cytosol. Phosphatidylglycerol synthase (n-C18:1) (EC 2.7.8.5), encoded by BDPDOBOL_00368.
- H2O + Phosphatidylglycerophosphate (dioctadec-11-enoyl, n-C18:1) → Phosphatidylglycerol (dioctadec-11-enoyl, n-C18:1) + Phosphate in the cytosol. Phosphatidylglycerol phosphate phosphatase (n-C18:1) (EC 3.1.3.27), encoded by BDPDOBOL_00640.
- Glycerophosphoserine + H2O → Glycerol 3-phosphate + H+ + L-Serine in the cytosol. Glycerophosphodiester phosphodiesterase (Glycerophosphoserine) (EC 3.1.4.46), encoded by BDPDOBOL_02915.
- Sn-Glycero-3-phospho-1-inositol + H2O → Glycerol 3-phosphate + H+ + Myo-Inositol in the cytosol. Glycerophosphodiester phosphodiesterase (Glycerophosphoinositol) (EC 3.1.4.44), encoded by BDPDOBOL_02915.
- CDP-1,2-dihexadecanoylglycerol + Myo-Inositol → CMP + H+ + Phosphatidyl 1D myo inositol in the cytosol. CDPPT160, no gene assigned.
- Sn-Glycero-3-phospho-1-inositol + H2O → Glycerol 3-phosphate + H+ + Myo-Inositol in the periplasm. Glycerophosphodiester phosphodiesterase (Glycerophosphoinositol) (EC 3.1.4.44), no gene assigned.
- 2-dodecanoyl-sn-glycerol 3-phosphate + H2O → Dodecanoate (n-C12:0) + Glycerol 3-phosphate + 2 H+ in the cytosol. Lysophospholipase L2 (2-acylglycerophosphotidate, n-C12:0) (EC 3.1.1.5), encoded by BDPDOBOL_03946.
- 2-tetradec-7-enoyl-sn-glycerol 3-phosphate + H2O → Glycerol 3-phosphate + 2 H+ + Tetradecenoate (n-C14:1) in the cytosol. Lysophospholipase L2 (2-acylglycerophosphotidate, n-C14:1) (EC 3.1.1.5), encoded by BDPDOBOL_03946.
- 2-hexadec-9-enoyl-sn-glycerol 3-phosphate + H2O → Glycerol 3-phosphate + 2 H+ + Hexadecenoate (n-C16:1) in the cytosol. Lysophospholipase L2 (2-acylglycerophosphotidate, n-C16:1), encoded by BDPDOBOL_03946.
- 2-Acyl-sn-glycero-3-phosphoethanolamine (n-C12:0) + H2O → Dodecanoate (n-C12:0) + Sn-Glycero-3-phosphoethanolamine + H+ in the cytosol. Lysophospholipase L2 (2-acylglycerophosphoethanolamine, n-C12:0), encoded by BDPDOBOL_03946.
- Sn-Glycero-3-phosphoethanolamine + H2O → Ethanolamine + Glycerol 3-phosphate + H+ in the cytosol. Glycerophosphodiester phosphodiesterase (Glycerophosphoethanolamine) (EC 3.1.4.2, 3.1.4.46), encoded by BDPDOBOL_02915.
- 2-Acyl-sn-glycero-3-phosphoethanolamine (n-C14:1) + H2O → Sn-Glycero-3-phosphoethanolamine + H+ + Tetradecenoate (n-C14:1) in the cytosol. Lysophospholipase L2 (2-acylglycerophosphoethanolamine, n-C14:1), encoded by BDPDOBOL_03946.
- 2-Acyl-sn-glycero-3-phosphoethanolamine (n-C16:1) + H2O → Sn-Glycero-3-phosphoethanolamine + H+ + Hexadecenoate (n-C16:1) in the cytosol. Lysophospholipase L2 (2-acylglycerophosphoethanolamine, n-C16:1), encoded by BDPDOBOL_03946.
- 2-Acyl-sn-glycero-3-phosphoglycerol (n-C12:0) + H2O → Dodecanoate (n-C12:0) + Glycerophosphoglycerol + H+ in the cytosol. Lysophospholipase L2 (2-acylglycerophosphoglycerol, n-C12:0), encoded by BDPDOBOL_03946.
- Glycerophosphoglycerol + H2O → Glycerol 3-phosphate + Glycerol + H+ in the cytosol. Glycerophosphodiester phosphodiesterase (Glycerophosphoglycerol) (EC 3.1.4.46), encoded by BDPDOBOL_02915.
- 2-Acyl-sn-glycero-3-phosphoglycerol (n-C14:1) + H2O → Glycerophosphoglycerol + H+ + Tetradecenoate (n-C14:1) in the cytosol. Lysophospholipase L2 (2-acylglycerophosphoglycerol, n-C14:1), encoded by BDPDOBOL_03946.
- 2-Acyl-sn-glycero-3-phosphoglycerol (n-C16:1) + H2O → Glycerophosphoglycerol + H+ + Hexadecenoate (n-C16:1) in the cytosol. Lysophospholipase L2 (2-acylglycerophosphoglycerol, n-C16:1), encoded by BDPDOBOL_03946.
- H2O + Phosphatidylglycerophosphate (didodecanoyl, n-C12:0) → Phosphatidylglycerol (didodecanoyl, n-C12:0) + Phosphate in the periplasm. Phosphatidylglycerol phosphate phosphatase (periplasm, n-C14:0) (EC 3.1.3.27), encoded by BDPDOBOL_00640.
- 2 Phosphatidylglycerol (didodecanoyl, n-C12:0) ⇌ Cardiolipin (tetradodecanoyl, n-C12:0) + Glycerol in the periplasm. Cardiolipin synthase (periplasmic, n-C12:0), encoded by BDPDOBOL_00604 or BDPDOBOL_02515 or BDPDOBOL_03585 or BDPDOBOL_03880.
- Cardiolipin (tetradodecanoyl, n-C12:0) + H2O → H+ + 1,2-didodecanoyl-sn-glycerol 3-phosphate + Phosphatidylglycerol (didodecanoyl, n-C12:0) in the periplasm. Cardiolipin hydrolase (periplasm, n-C12:0), no gene assigned.
- H2O + 1,2-didodecanoyl-sn-glycerol 3-phosphate → 2-dodecanoyl-sn-glycerol 3-phosphate + Dodecanoate (n-C12:0) in the periplasm. Phospholipase A1 (phosphatidate, n-C12:0) (periplasm) (EC 3.1.1.32), encoded by BDPDOBOL_03950.
- H2O + 1,2-didodecanoyl-sn-glycerol 3-phosphate → 1-dodecanoyl-sn-glycerol 3-phosphate + Dodecanoate (n-C12:0) + H+ in the periplasm. Phospholipase A2 (phosphatidate, n-C12:0) (periplasm) (EC 3.1.1.4), encoded by BDPDOBOL_03950.
- 1-dodecanoyl-sn-glycerol 3-phosphate + H2O → Dodecanoate (n-C12:0) + Glycerol 3-phosphate + H+ in the periplasm. Lysophospholipase L1 (2-acylglycerophosphotidate, n-C12:0) (periplasm) (EC 3.1.1.5), encoded by BDPDOBOL_02078.
- H2O + Phosphatidylglycerol (didodecanoyl, n-C12:0) → 2-Acyl-sn-glycero-3-phosphoglycerol (n-C12:0) + Dodecanoate (n-C12:0) + H+ in the periplasm. Phospholipase A1 (phosphatidylglycerol, n-C12:0) (periplasm), encoded by BDPDOBOL_03950.
- H2O + Phosphatidylglycerol (didodecanoyl, n-C12:0) → 1-Acyl-sn-glycero-3-phosphoglycerol (n-C12:0) + Dodecanoate (n-C12:0) + H+ in the periplasm. Phospholipase A2 (phosphatidylglycerol, n-C12:0) (periplasm), encoded by BDPDOBOL_03950.
- 1-Acyl-sn-glycero-3-phosphoglycerol (n-C12:0) + H2O → Dodecanoate (n-C12:0) + Glycerophosphoglycerol + H+ in the periplasm. Lysophospholipase L1 (2-acylglycerophosphoglycerol, n-C12:0) (periplasm), encoded by BDPDOBOL_02078.
- 2 Phosphatidylglycerol (ditetradecanoyl, n-C14:0) ⇌ Cardiolipin (tetratetradecanoyl, n-C14:0) + Glycerol in the periplasm. Cardiolipin synthase (periplasmic, n-C14:0), encoded by BDPDOBOL_00604 or BDPDOBOL_02515 or BDPDOBOL_03585 or BDPDOBOL_03880.
- Cardiolipin (tetratetradecanoyl, n-C14:0) + H2O → H+ + 1,2-ditetradecanoyl-sn-glycerol 3-phosphate + Phosphatidylglycerol (ditetradecanoyl, n-C14:0) in the periplasm. Cardiolipin hydrolase (periplasm, n-C14:0), no gene assigned.
- H2O + 1,2-ditetradecanoyl-sn-glycerol 3-phosphate → 1,2-Diacyl-sn-glycerol (ditetradecanoyl, n-C14:0) + Phosphate in the periplasm. Phosphatidate phosphatase (periplasmic, n-C14:0), encoded by BDPDOBOL_00640.
- H2O + Phosphatidylglycerol (ditetradecanoyl, n-C14:0) → 2-Acyl-sn-glycero-3-phosphoglycerol (n-C14:0) + H+ + Tetradecanoate (n-C14:0) in the periplasm. Phospholipase A1 (phosphatidylglycerol, n-C14:0) (periplasm), encoded by BDPDOBOL_03950.
- 2 Phosphatidylglycerol (ditetradec-7-enoyl, n-C14:1) ⇌ Cardiolipin (tetratetradec-7-enoyl, n-C14:1) + Glycerol in the periplasm. Cardiolipin synthase (periplasmic, n-C14:1), encoded by BDPDOBOL_00604 or BDPDOBOL_02515 or BDPDOBOL_03585 or BDPDOBOL_03880.
- Cardiolipin (tetratetradec-7-enoyl, n-C14:1) + H2O → H+ + 1,2-ditetradec-7-enoyl-sn-glycerol 3-phosphate + Phosphatidylglycerol (ditetradec-7-enoyl, n-C14:1) in the periplasm. Cardiolipin hydrolase (periplasm, n-C14:1), no gene assigned.
- H2O + 1,2-ditetradec-7-enoyl-sn-glycerol 3-phosphate → 2-tetradec-7-enoyl-sn-glycerol 3-phosphate + Tetradecenoate (n-C14:1) in the periplasm. Phospholipase A1 (phosphatidate, n-C14:1) (periplasm) (EC 3.1.1.32), encoded by BDPDOBOL_03950.
- H2O + 1,2-ditetradec-7-enoyl-sn-glycerol 3-phosphate → 1-tetradec-7-enoyl-sn-glycerol 3-phosphate + H+ + Tetradecenoate (n-C14:1) in the periplasm. Phospholipase A2 (phosphatidate, n-C14:1) (periplasm) (EC 3.1.1.4), encoded by BDPDOBOL_03950.
- 1-tetradec-7-enoyl-sn-glycerol 3-phosphate + H2O → Glycerol 3-phosphate + H+ + Tetradecenoate (n-C14:1) in the periplasm. Lysophospholipase L1 (2-acylglycerophosphotidate, n-C14:1) (periplasm) (EC 3.1.1.5), encoded by BDPDOBOL_02078.
- H2O + Phosphatidylglycerol (ditetradec-7-enoyl, n-C14:1) → 2-Acyl-sn-glycero-3-phosphoglycerol (n-C14:1) + H+ + Tetradecenoate (n-C14:1) in the periplasm. Phospholipase A1 (phosphatidylglycerol, n-C14:1) (periplasm), encoded by BDPDOBOL_03950.
- H2O + Phosphatidylglycerol (ditetradec-7-enoyl, n-C14:1) → 1-Acyl-sn-glycero-3-phosphoglycerol (n-C14:1) + H+ + Tetradecenoate (n-C14:1) in the periplasm. Phospholipase A2 (phosphatidylglycerol, n-C14:1) (periplasm), encoded by BDPDOBOL_03950.
- 1-Acyl-sn-glycero-3-phosphoglycerol (n-C14:1) + H2O → Glycerophosphoglycerol + H+ + Tetradecenoate (n-C14:1) in the periplasm. Lysophospholipase L1 (2-acylglycerophosphoglycerol, n-C14:1) (periplasm), encoded by BDPDOBOL_02078.
- 2 Phosphatidylglycerol (dihexadecanoyl, n-C16:0) ⇌ Cardiolipin (tetrahexadecanoyl, n-C16:0) + Glycerol in the periplasm. Cardiolipin synthase (periplasmic, n-C16:0), encoded by BDPDOBOL_00604 or BDPDOBOL_02515 or BDPDOBOL_03585 or BDPDOBOL_03880.
- Cardiolipin (tetrahexadecanoyl, n-C16:0) + H2O → H+ + 1,2-dihexadecanoyl-sn-glycerol 3-phosphate + Phosphatidylglycerol (dihexadecanoyl, n-C16:0) in the periplasm. Cardiolipin hydrolase (periplasm, n-C16:0), no gene assigned.
- H2O + 1,2-dihexadecanoyl-sn-glycerol 3-phosphate → 1,2-Diacyl-sn-glycerol (dihexadecanoyl, n-C16:0) + Phosphate in the periplasm. Phosphatidate phosphatase (periplasmic, n-C16:0) (EC 3.1.3.4), encoded by BDPDOBOL_00640.
- H2O + Phosphatidylglycerol (dihexadecanoyl, n-C16:0) → 2-Acyl-sn-glycero-3-phosphoglycerol (n-C16:0) + H+ + Hexadecanoate (n-C16:0) in the periplasm. Phospholipase A1 (phosphatidylglycerol, n-C16:0) (periplasm), encoded by BDPDOBOL_03950.
- 2 Phosphatidylglycerol (dihexadec-9-enoyl, n-C16:1) ⇌ Cardiolipin (tetrahexadec-9-enoyl, n-C16:1) + Glycerol in the periplasm. Cardiolipin synthase (periplasmic, n-C16:1), encoded by BDPDOBOL_00604 or BDPDOBOL_02515 or BDPDOBOL_03585 or BDPDOBOL_03880.
- Cardiolipin (tetrahexadec-9-enoyl, n-C16:1) + H2O → H+ + 1,2-dihexadec-9-enoyl-sn-glycerol 3-phosphate + Phosphatidylglycerol (dihexadec-9-enoyl, n-C16:1) in the periplasm. Cardiolipin hydrolase (periplasm, n-C16:1), no gene assigned.
- H2O + 1,2-dihexadec-9-enoyl-sn-glycerol 3-phosphate → 2-hexadec-9-enoyl-sn-glycerol 3-phosphate + Hexadecenoate (n-C16:1) in the periplasm. Phospholipase A1 (phosphatidate, n-C16:1) (periplasm), encoded by BDPDOBOL_03950.
- H2O + 1,2-dihexadec-9-enoyl-sn-glycerol 3-phosphate → 1-hexadec-9-enoyl-sn-glycerol 3-phosphate + H+ + Hexadecenoate (n-C16:1) in the periplasm. Phospholipase A2 (phosphatidate, n-C16:1) (periplasm), encoded by BDPDOBOL_03950.
- 1-hexadec-9-enoyl-sn-glycerol 3-phosphate + H2O → Glycerol 3-phosphate + H+ + Hexadecenoate (n-C16:1) in the periplasm. Lysophospholipase L1 (2-acylglycerophosphotidate, n-C16:1) (periplasm), encoded by BDPDOBOL_02078.
- H2O + Phosphatidylglycerol (dihexadec-9-enoyl, n-C16:1) → 2-Acyl-sn-glycero-3-phosphoglycerol (n-C16:1) + H+ + Hexadecenoate (n-C16:1) in the periplasm. Phospholipase A1 (phosphatidylglycerol, n-C16:1) (periplasm), encoded by BDPDOBOL_03950.
- H2O + Phosphatidylglycerol (dihexadec-9-enoyl, n-C16:1) → 1-Acyl-sn-glycero-3-phosphoglycerol (n-C16:1) + H+ + Hexadecenoate (n-C16:1) in the periplasm. Phospholipase A2 (phosphatidylglycerol, n-C16:1) (periplasm), encoded by BDPDOBOL_03950.
- 1-Acyl-sn-glycero-3-phosphoglycerol (n-C16:1) + H2O → Glycerophosphoglycerol + H+ + Hexadecenoate (n-C16:1) in the periplasm. Lysophospholipase L1 (2-acylglycerophosphoglycerol, n-C16:1) (periplasm), encoded by BDPDOBOL_02078.
- 2 Phosphatidylglycerol (dioctadecanoyl, n-C18:0) ⇌ Cardiolipin (tetraoctadecanoyl, n-C18:0) + Glycerol in the periplasm. Cardiolipin synthase (periplasmic, n-C18:0), encoded by BDPDOBOL_00604 or BDPDOBOL_02515 or BDPDOBOL_03585 or BDPDOBOL_03880.
- Cardiolipin (tetraoctadecanoyl, n-C18:0) + H2O → H+ + 1,2-dioctadecanoyl-sn-glycerol 3-phosphate + Phosphatidylglycerol (dioctadecanoyl, n-C18:0) in the periplasm. Cardiolipin hydrolase (periplasm, n-C18:0), no gene assigned.
- H2O + 1,2-dioctadecanoyl-sn-glycerol 3-phosphate → 1,2-Diacyl-sn-glycerol (dioctadecanoyl, n-C18:0) + Phosphate in the periplasm. Phosphatidate phosphatase (periplasmic, n-C18:0), encoded by BDPDOBOL_00640.
- H2O + Phosphatidylglycerol (dioctadecanoyl, n-C18:0) → 2-Acyl-sn-glycero-3-phosphoglycerol (n-C18:0) + H+ + Octadecanoate (n-C18:0) in the periplasm. Phospholipase A1 (phosphatidylglycerol, n-C18:0) (periplasm), encoded by BDPDOBOL_03950.
- 2 Phosphatidylglycerol (dioctadec-11-enoyl, n-C18:1) ⇌ Cardiolipin (tetraoctadec-11-enoyl, n-C18:1) + Glycerol in the periplasm. Cardiolipin synthase (periplasmic, n-C18:1), encoded by BDPDOBOL_00604 or BDPDOBOL_02515 or BDPDOBOL_03585 or BDPDOBOL_03880.
- Cardiolipin (tetraoctadec-11-enoyl, n-C18:1) + H2O → H+ + 1,2-dioctadec-11-enoyl-sn-glycerol 3-phosphate + Phosphatidylglycerol (dioctadec-11-enoyl, n-C18:1) in the periplasm. Cardiolipin hydrolase (periplasm, n-C18:1), no gene assigned.
- H2O + 1,2-dioctadec-11-enoyl-sn-glycerol 3-phosphate → 1,2-Diacyl-sn-glycerol (dioctadec-11-enoyl, n-C18:1) + Phosphate in the periplasm. Phosphatidate phosphatase (periplasmic, n-C18:1), encoded by BDPDOBOL_00640.
- H2O + Phosphatidylglycerol (dioctadec-11-enoyl, n-C18:1) → 2-Acyl-sn-glycero-3-phosphoglycerol (n-C18:1) + H+ + Octadecenoate (n-C18:1) in the periplasm. Phospholipase A1 (phosphatidylglycerol, n-C18:1) (periplasm), encoded by BDPDOBOL_03950.
- H2O + Phosphatidylglycerophosphate (ditetradecanoyl, n-C14:0) → Phosphatidylglycerol (ditetradecanoyl, n-C14:0) + Phosphate in the periplasm. Phosphatidylglycerol phosphate phosphatase (periplasm, n-C14:0), encoded by BDPDOBOL_00640.
- H2O + Phosphatidylglycerophosphate (ditetradec-7-enoyl, n-C14:1) → Phosphatidylglycerol (ditetradec-7-enoyl, n-C14:1) + Phosphate in the periplasm. Phosphatidylglycerol phosphate phosphatase (periplasm, n-C14:1), encoded by BDPDOBOL_00640.
- H2O + Phosphatidylglycerophosphate (dihexadecanoyl, n-C16:0) → Phosphatidylglycerol (dihexadecanoyl, n-C16:0) + Phosphate in the periplasm. Phosphatidylglycerol phosphate phosphatase (periplasm, n-C16:0) (EC 3.1.3.27), encoded by BDPDOBOL_00640.
- H2O + Phosphatidylglycerophosphate (dihexadec-9-enoyl, n-C16:1) → Phosphatidylglycerol (dihexadec-9-enoyl, n-C16:1) + Phosphate in the periplasm. Phosphatidylglycerol phosphate phosphatase (periplasm, n-C16:1) (EC 3.1.3.27), encoded by BDPDOBOL_00640.
- H2O + Phosphatidylglycerophosphate (dioctadecanoyl, n-C18:0) → Phosphatidylglycerol (dioctadecanoyl, n-C18:0) + Phosphate in the periplasm. Phosphatidylglycerol phosphate phosphatase (periplasm, n-C18:0) (EC 3.1.3.27), encoded by BDPDOBOL_00640.
- H2O + Phosphatidylglycerophosphate (dioctadec-11-enoyl, n-C18:1) → Phosphatidylglycerol (dioctadec-11-enoyl, n-C18:1) + Phosphate in the periplasm. Phosphatidylglycerol phosphate phosphatase (periplasm, n-C18:1) (EC 3.1.3.27), encoded by BDPDOBOL_00640.
- H2O + Phosphatidylethanolamine (didodecanoyl, n-C12:0) → 2-Acyl-sn-glycero-3-phosphoethanolamine (n-C12:0) + Dodecanoate (n-C12:0) + H+ in the periplasm. Phospholipase A1 (phosphatidylethanolamine, n-C12:0) (periplasm), encoded by BDPDOBOL_03950.
- H2O + Phosphatidylethanolamine (ditetradecanoyl, n-C14:0) → 2-Acyl-sn-glycero-3-phosphoethanolamine (n-C14:0) + H+ + Tetradecanoate (n-C14:0) in the periplasm. Phospholipase A1 (phosphatidylethanolamine, n-C14:0) (periplasm), encoded by BDPDOBOL_03950.
- H2O + Phosphatidylethanolamine (ditetradec-7-enoyl, n-C14:1) → 2-Acyl-sn-glycero-3-phosphoethanolamine (n-C14:1) + H+ + Tetradecenoate (n-C14:1) in the periplasm. Phospholipase A1 (phosphatidylethanolamine, n-C14:1) (periplasm), encoded by BDPDOBOL_03950.
- H2O + Phosphatidylethanolamine (dihexadecanoyl, n-C16:0) → 2-Acyl-sn-glycero-3-phosphoethanolamine (n-C16:0) + H+ + Hexadecanoate (n-C16:0) in the periplasm. Phospholipase A1 (phosphatidylethanolamine, n-C16:0) (periplasm) (EC 3.1.1.32), encoded by BDPDOBOL_03950.
- H2O + Phosphatidylethanolamine (dihexadec-9enoyl, n-C16:1) → 2-Acyl-sn-glycero-3-phosphoethanolamine (n-C16:1) + H+ + Hexadecenoate (n-C16:1) in the periplasm. Phospholipase A1 (phosphatidylethanolamine, n-C16:1) (periplasm), encoded by BDPDOBOL_03950.
- H2O + Phosphatidylethanolamine (dioctadecanoyl, n-C18:0) → 2-Acyl-sn-glycero-3-phosphoethanolamine (n-C18:0) + H+ + Octadecanoate (n-C18:0) in the periplasm. Phospholipase A1 (phosphatidylethanolamine, n-C18:0) (periplasm) (EC 3.1.1.32), encoded by BDPDOBOL_03950.
- H2O + Phosphatidylethanolamine (dioctadec-11-enoyl, n-C18:1) → 2-Acyl-sn-glycero-3-phosphoethanolamine (n-C18:1) + H+ + Octadecenoate (n-C18:1) in the periplasm. Phospholipase A1 (phosphatidylethanolamine, n-C18:1) (periplasm), encoded by BDPDOBOL_03950.
- H2O + Phosphatidylethanolamine (didodecanoyl, n-C12:0) → 1-Acyl-sn-glycero-3-phosphoethanolamine (n-C12:0) + Dodecanoate (n-C12:0) + H+ in the periplasm. Phospholipase A2 (phosphatidylethanolamine, n-C12:0) (periplasm), encoded by BDPDOBOL_03950.
- 1-Acyl-sn-glycero-3-phosphoethanolamine (n-C12:0) + H2O → Dodecanoate (n-C12:0) + Sn-Glycero-3-phosphoethanolamine + H+ in the periplasm. Lysophospholipase L1 (2-acylglycerophosphoethanolamine, n-C12:0) (periplasm), encoded by BDPDOBOL_02078.
- Sn-Glycero-3-phosphoethanolamine + H2O → Ethanolamine + Glycerol 3-phosphate + H+ in the periplasm. Glycerophosphodiester phosphodiesterase (Glycerophosphoethanolamine) (EC 3.1.4.2, 3.1.4.46), no gene assigned.
- H2O + Phosphatidylethanolamine (ditetradec-7-enoyl, n-C14:1) → 1-Acyl-sn-glycero-3-phosphoethanolamine (n-C14:1) + H+ + Tetradecenoate (n-C14:1) in the periplasm. Phospholipase A2 (phosphatidylethanolamine, n-C14:1) (periplasm), encoded by BDPDOBOL_03950.
- 1-Acyl-sn-glycero-3-phosphoethanolamine (n-C14:1) + H2O → Sn-Glycero-3-phosphoethanolamine + H+ + Tetradecenoate (n-C14:1) in the periplasm. Lysophospholipase L1 (2-acylglycerophosphoethanolamine, n-C14:1) (periplasm), encoded by BDPDOBOL_02078.
- H2O + Phosphatidylethanolamine (dihexadec-9enoyl, n-C16:1) → 1-Acyl-sn-glycero-3-phosphoethanolamine (n-C16:1) + H+ + Hexadecenoate (n-C16:1) in the periplasm. Phospholipase A2 (phosphatidylethanolamine, n-C16:1) (periplasm), encoded by BDPDOBOL_03950.
- 1-Acyl-sn-glycero-3-phosphoethanolamine (n-C16:1) + H2O → Sn-Glycero-3-phosphoethanolamine + H+ + Hexadecenoate (n-C16:1) in the periplasm. Lysophospholipase L1 (2-acylglycerophosphoethanolamine, n-C16:1) (periplasm), encoded by BDPDOBOL_02078.
- CDP-1,2-ditetradecanoylglycerol + H2O → CMP + 2 H+ + 1,2-ditetradecanoyl-sn-glycerol 3-phosphate in the cytosol. CDP-Diacylglycerol pyrophostatase (n-C14:0) (EC 3.6.1.26), encoded by BDPDOBOL_04188.
- CTP + H+ + 1,2-ditetradecanoyl-sn-glycerol 3-phosphate → CDP-1,2-ditetradecanoylglycerol + Diphosphate in the cytosol. CDP-diacylglycerol synthetase (n-C14:0) (EC 2.7.7.41), encoded by BDPDOBOL_01533.
- H2O + 1,2-ditetradecanoyl-sn-glycerol 3-phosphate → 1,2-Diacyl-sn-glycerol (ditetradecanoyl, n-C14:0) + Phosphate in the cytosol. Phosphatidate phosphatase (n-C14:0), encoded by BDPDOBOL_00640.
- 1,2-Diacyl-sn-glycerol (ditetradecanoyl, n-C14:0) + ATP → ADP + H+ + 1,2-ditetradecanoyl-sn-glycerol 3-phosphate in the cytosol. Diacylglycerol kinase (n-C14:0), encoded by BDPDOBOL_03474.
- CDP-1,2-dihexadecanoylglycerol + H2O → CMP + 2 H+ + 1,2-dihexadecanoyl-sn-glycerol 3-phosphate in the cytosol. CDP-Diacylglycerol pyrophostatase (n-C16:0) (EC 3.6.1.26), encoded by BDPDOBOL_04188.
- CTP + H+ + 1,2-dihexadecanoyl-sn-glycerol 3-phosphate → CDP-1,2-dihexadecanoylglycerol + Diphosphate in the cytosol. CDP-diacylglycerol synthetase (n-C16:0) (EC 2.7.7.41), encoded by BDPDOBOL_01533.
- H2O + 1,2-dihexadecanoyl-sn-glycerol 3-phosphate → 1,2-Diacyl-sn-glycerol (dihexadecanoyl, n-C16:0) + Phosphate in the cytosol. Phosphatidate phosphatase (n-C16:0) (EC 3.1.3.4), encoded by BDPDOBOL_00640.
- 1,2-Diacyl-sn-glycerol (dihexadecanoyl, n-C16:0) + ATP → ADP + H+ + 1,2-dihexadecanoyl-sn-glycerol 3-phosphate in the cytosol. Diacylglycerol kinase (n-C16:0) (EC 2.7.1.107), encoded by BDPDOBOL_00213 or BDPDOBOL_03474.
- CDP-1,2-dioctadecanoylglycerol + H2O → CMP + 2 H+ + 1,2-dioctadecanoyl-sn-glycerol 3-phosphate in the cytosol. CDP-Diacylglycerol pyrophostatase (n-C18:0) (EC 3.6.1.26), encoded by BDPDOBOL_04188.
- CTP + H+ + 1,2-dioctadecanoyl-sn-glycerol 3-phosphate → CDP-1,2-dioctadecanoylglycerol + Diphosphate in the cytosol. CDP-diacylglycerol synthetase (n-C18:0) (EC 2.7.7.41), encoded by BDPDOBOL_01533.
- H2O + 1,2-dioctadecanoyl-sn-glycerol 3-phosphate → 1,2-Diacyl-sn-glycerol (dioctadecanoyl, n-C18:0) + Phosphate in the cytosol. Phosphatidate phosphatase (n-C18:0), encoded by BDPDOBOL_00640.
- 1,2-Diacyl-sn-glycerol (dioctadecanoyl, n-C18:0) + ATP → ADP + H+ + 1,2-dioctadecanoyl-sn-glycerol 3-phosphate in the cytosol. Diacylglycerol kinase (n-C18:0), encoded by BDPDOBOL_03474.
- CDP-1,2-dioctadec-11-enoylglycerol + H2O → CMP + 2 H+ + 1,2-dioctadec-11-enoyl-sn-glycerol 3-phosphate in the cytosol. CDP-Diacylglycerol pyrophostatase (n-C18:1) (EC 3.6.1.26), encoded by BDPDOBOL_04188.
- CTP + H+ + 1,2-dioctadec-11-enoyl-sn-glycerol 3-phosphate → CDP-1,2-dioctadec-11-enoylglycerol + Diphosphate in the cytosol. CDP-diacylglycerol synthetase (n-C18:1) (EC 2.7.7.41), encoded by BDPDOBOL_01533.
- H2O + 1,2-dioctadec-11-enoyl-sn-glycerol 3-phosphate → 1,2-Diacyl-sn-glycerol (dioctadec-11-enoyl, n-C18:1) + Phosphate in the cytosol. Phosphatidate phosphatase (n-C18:1), encoded by BDPDOBOL_00640.
- 1,2-Diacyl-sn-glycerol (dioctadec-11-enoyl, n-C18:1) + ATP → ADP + H+ + 1,2-dioctadec-11-enoyl-sn-glycerol 3-phosphate in the cytosol. Diacylglycerol kinase (n-C18:1), encoded by BDPDOBOL_03474.